blankName (saracardoso/Metabolic_Models): genome-scale metabolic model of Homo sapiens
File 35_scrEXT019_Proliferative CD8 Tcells.xml.gz in the GitHub repository saracardoso/Metabolic_Models.

The model has 11894 reactions, 7131 metabolites and 3052 genes. Metabolites by compartment: cytosol 2708, extracellular 1599, mitochondria 817, endoplasmic reticulum 783, peroxisome 422, lysosome 395, Golgi apparatus 286, nucleus 120, inner mitochondria 1.

Subsystems (reactions, genes):
- Transport reactions: 4034, 586
- Exchange/demand reactions: 1497, 0
- Drug metabolism: 572, 55
- Fatty acid oxidation: 455, 65
- Peptide metabolism: 242, 0
- Bile acid biosynthesis: 230, 97
- Formation and hydrolysis of cholesterol esters: 173, 4
- Leukotriene metabolism: 169, 205
- Carnitine shuttle (endoplasmic reticular): 131, 7
- Xenobiotics metabolism: 122, 98
- Sphingolipid metabolism: 120, 134
- Nucleotide metabolism: 118, 159
- Arachidonic acid metabolism: 118, 107
- Carnitine shuttle (mitochondrial): 112, 8
- Phenylalanine, tyrosine and tryptophan biosynthesis: 106, 109
- Purine metabolism: 104, 138
- Glycerophospholipid metabolism: 94, 109
- Inositol phosphate metabolism: 87, 108
- N-glycan metabolism: 84, 69
- Keratan sulfate degradation: 76, 13
- Omega-3 fatty acid metabolism: 75, 53
- Glycerolipid metabolism: 74, 66
- Pyrimidine metabolism: 73, 75
- Steroid metabolism: 73, 92
- Fatty acid activation (cytosolic): 67, 17
- Arginine and proline metabolism: 65, 53
- Glycine, serine and threonine metabolism: 63, 50
- Retinol metabolism: 63, 99
- Fatty acid biosynthesis: 62, 22
- Acyl-CoA hydrolysis: 62, 8
- Estrogen metabolism: 62, 71
- Folate metabolism: 62, 18
- Prostaglandin biosynthesis: 61, 39
- Beta oxidation of even-chain fatty acids (mitochondrial): 59, 13
- Keratan sulfate biosynthesis: 59, 22
- Cholesterol metabolism: 57, 31
- Carnitine shuttle (cytosolic): 56, 3
- Fatty acid activation (endoplasmic reticular): 55, 11
- Tyrosine metabolism: 53, 40
- Miscellaneous: 53, 68
- Valine, leucine, and isoleucine metabolism: 52, 48
- Beta oxidation of even-chain fatty acids (peroxisomal): 50, 9
- Blood group biosynthesis: 49, 16
- Tricarboxylic acid cycle and glyoxylate/dicarboxylate metabolism: 47, 53
- Chondroitin / heparan sulfate biosynthesis: 45, 44
- Vitamin E metabolism: 45, 55
- Chondroitin sulfate degradation: 44, 17
- Glycolysis / Gluconeogenesis: 40, 81
- Cysteine and methionine metabolism: 40, 39
- Glycosphingolipid biosynthesis-lacto and neolacto series: 40, 25
- Omega-6 fatty acid metabolism: 39, 38
- Starch and sucrose metabolism: 38, 31
- Beta oxidation of unsaturated fatty acids (n-9) (peroxisomal): 38, 9
- Beta oxidation of odd-chain fatty acids (mitochondrial): 38, 12
- Alanine, aspartate and glutamate metabolism: 37, 37
- Lysine metabolism: 37, 46
- Protein degradation: 35, 21
- Pyruvate metabolism: 33, 47
- Bile acid recycling: 33, 16
- Amino sugar and nucleotide sugar metabolism: 32, 31
- Fatty acid biosynthesis (unsaturated): 32, 15
- Glycosphingolipid biosynthesis-ganglio series: 32, 24
- Nicotinate and nicotinamide metabolism: 32, 48
- Fatty acid biosynthesis (even-chain): 30, 6
- Eicosanoid metabolism: 30, 32
- Heparan sulfate degradation: 30, 13
- Pentose phosphate pathway: 29, 29
- Fatty acid biosynthesis (odd-chain): 29, 1
- Linoleate metabolism: 29, 61
- Androgen metabolism: 29, 23
- Glycosylphosphatidylinositol (GPI)-anchor biosynthesis: 29, 25
- Vitamin D metabolism: 28, 10
- Cholesterol biosynthesis 1 (Bloch pathway): 27, 21
- Biopterin metabolism: 27, 12
- Pool reactions: 25, 19
- Protein assembly: 24, 13
- Beta oxidation of poly-unsaturated fatty acids (mitochondrial): 22, 11
- Galactose metabolism: 21, 29
- Propanoate metabolism: 21, 45
- Acylglycerides metabolism: 21, 39
- Beta oxidation of phytanic acid (peroxisomal): 21, 24
- Beta oxidation of unsaturated fatty acids (n-9) (mitochondrial): 21, 14
- Glycosphingolipid metabolism: 21, 78
- Isolated: 21, 474
- Aminoacyl-tRNA biosynthesis: 20, 20
- Fatty acid elongation (even-chain): 20, 15
- O-glycan metabolism: 19, 33
- Beta oxidation of di-unsaturated fatty acids (n-6) (peroxisomal): 19, 11
- Beta oxidation of di-unsaturated fatty acids (n-6) (mitochondrial): 19, 16
- Pantothenate and CoA biosynthesis: 19, 15
- Porphyrin metabolism: 18, 18
- Fructose and mannose metabolism: 17, 27
- Glutathione metabolism: 17, 33
- Beta oxidation of unsaturated fatty acids (n-7) (mitochondrial): 17, 14
- Cholesterol biosynthesis 3 (Kandustch-Russell pathway): 16, 9
- Pentose and glucuronate interconversions: 15, 13
- Histidine metabolism: 15, 45
- Tryptophan metabolism: 14, 19
- Biotin metabolism: 14, 4
- Beta-alanine metabolism: 13, 19
- Beta oxidation of branched-chain fatty acids (mitochondrial): 13, 10
- Serotonin and melatonin biosynthesis: 13, 29
- Metabolism of other amino acids: 12, 9
- Fatty acid elongation (odd-chain): 12, 15
- Fatty acid desaturation (even-chain): 12, 6
- Dietary fiber binding: 12, 0
- Glucocorticoid biosynthesis: 11, 8
- Ascorbate and aldarate metabolism: 11, 8
- Vitamin B6 metabolism: 11, 8
- Oxidative phosphorylation: 10, 100
- ROS detoxification: 10, 4
- Terpenoid backbone biosynthesis: 10, 8
- Glycosphingolipid biosynthesis-globo series: 10, 13
- Ubiquinone synthesis: 10, 3
- Artificial reactions: 9, 0
- Protein modification: 8, 205
- Sulfur metabolism: 8, 7
- C5-branched dibasic acid metabolism: 8, 3
- Carnitine shuttle (peroxisomal): 8, 7
- Beta oxidation of unsaturated fatty acids (n-7) (peroxisomal): 8, 9
- Ether lipid metabolism: 8, 40
- Phosphatidylinositol phosphate metabolism: 8, 9
- Butanoate metabolism: 7, 18
- Riboflavin metabolism: 6, 13
- Thiamine metabolism: 6, 3
- Vitamin A metabolism: 6, 7
- Phenylalanine metabolism: 6, 3
- Cholesterol biosynthesis 2: 4, 3
- Heme synthesis: 4, 2
- Vitamin B12 metabolism: 3, 2
- Heme degradation: 3, 3
- CoA synthesis: 3, 1
- Fatty acid desaturation (odd-chain): 2, 2
- Urea cycle: 2, 1
- Hippurate metabolism: 2, 0
- Lipoic acid metabolism: 1, 1
- Beta oxidation of odd-chain fatty acids (peroxisomal): 1, 0
- Vitamin C metabolism: 1, 0
- Vitamin B2 metabolism: 1, 1
- CoA catabolism: 1, 0

Biomass reaction Protein pool for biomass reaction: 0.0721 glycyl-tRNA(gly) + 0.0801 L-alanyl-tRNA(ala) + 0.0512 L-arginyl-tRNA(arg) + 0.0375 L-asparaginyl-tRNA(asn) + 0.0556 L-aspartyl-tRNA(asp) + 0.0183 L-cysteinyl-tRNA(cys) + 0.0428 L-glutaminyl-tRNA(gln) + 0.0783 L-glutamyl-tRNA(glu) + 0.0228 L-histidyl-tRNA(his) + 0.0442 L-isoleucyl-tRNA(ile) + 0.0911 L-leucyl-tRNA(leu) + 0.0719 L-lysyl-tRNA(lys) + 0.0222 L-methionyl-tRNA(met) + 0.0368 L-phenylalanyl-tRNA(phe) + 0.051 L-prolyl-tRNA(pro) + 0.0661 L-seryl-tRNA(ser) + 0.0535 L-threonyl-tRNA(thr) + 0.0098 L-tryptophanyl-tRNA(trp) + 0.0281 L-tyrosyl-tRNA(tyr) + 0.0667 L-valyl-tRNA(val) => 0.0801 tRNA(ala) + 0.0512 tRNA(arg) + 0.0375 tRNA(asn) + 0.0556 tRNA(asp) + 0.0183 tRNA(cys) + 0.0428 tRNA(gln) + 0.0783 tRNA(glu) + 0.0721 tRNA(gly) + 0.0228 tRNA(his) + 0.0442 tRNA(ile) + 0.0911 tRNA(leu) + 0.0719 tRNA(lys) + 0.0222 tRNA(met) + 0.0368 tRNA(phe) + 0.051 tRNA(pro) + 0.0661 tRNA(ser) + 0.0535 tRNA(thr) + 0.0098 tRNA(trp) + 0.0281 tRNA(tyr) + 0.0667 tRNA(val) + protein pool biomass

Biomass reaction Lipid pool for biomass reaction: 0.1155 cholesterol + 0.0115 cholesterol-ester pool + 0.0205 CL pool + 0.5029 PC-LD pool + 0.1905 PE-LD pool + 0.0692 PI pool + 0.019 PS-LD pool + 0.0613 SM pool + 0.0096 PG-CL pool => lipid pool biomass